A KEGG organism pathway
Organism: Gemmatirosa kalamazoonensis (Prokaryotes > Bacteria > Gemmatimonadota > Gemmatirosa)
Projected from a reference pathway through KEGG orthologs, so not all of it need apply to this organism.

Reaction sequence 1
(1) beta-D-Glucose 6-phosphate => D-Glucono-1,5-lactone 6-phosphate. beta-D-Glucose 6-phosphate + NADP+ <=> D-Glucono-1,5-lactone 6-phosphate + NADPH + H+ (R02736, EC 1.1.1.363, 1.1.1.49). Catalysed by glucose-6-phosphate 1-dehydrogenase: J421_0758. Alternatively: beta-D-Glucose 6-phosphate + NAD+ <=> D-Glucono-1,5-lactone 6-phosphate + NADH + H+ (R10907, EC 1.1.1.363). Catalysed by glucose-6-phosphate 1-dehydrogenase: J421_0758.
(2) D-Glucono-1,5-lactone 6-phosphate => 6-Phospho-D-gluconate. D-Glucono-1,5-lactone 6-phosphate + H2O <=> 6-Phospho-D-gluconate (R02035, EC 3.1.1.31). Catalysed by 6-phosphogluconolactonase: J421_0759; 6-phosphogluconolactonase: J421_4302.
(3) 6-Phospho-D-gluconate => D-Ribulose 5-phosphate. 6-Phospho-D-gluconate + NADP+ <=> D-Ribulose 5-phosphate + CO2 + NADPH + H+ (R01528, EC 1.1.1.44). Catalysed by 6-phosphogluconate dehydrogenase: J421_0757. Alternatively: 6-Phospho-D-gluconate + NAD+ <=> D-Ribulose 5-phosphate + CO2 + NADH + H+ (R10221, EC 1.1.1.343). Catalysed by 6-phosphogluconate dehydrogenase: J421_0757.
(4) D-Ribulose 5-phosphate <=> D-Xylulose 5-phosphate (R01529, EC 5.1.3.1). Catalysed by ribulose-phosphate 3-epimerase: J421_2563.
(5) From the product of step 3: D-Ribulose 5-phosphate <=> D-Ribose 5-phosphate. D-Ribose 5-phosphate <=> D-Ribulose 5-phosphate (R01056, EC 5.3.1.6). Catalysed by ribose 5-phosphate isomerase A: J421_1404.
(6) D-Ribose 5-phosphate + D-Xylulose 5-phosphate <=> Sedoheptulose 7-phosphate + D-Glyceraldehyde 3-phosphate. Sedoheptulose 7-phosphate + D-Glyceraldehyde 3-phosphate <=> D-Ribose 5-phosphate + D-Xylulose 5-phosphate (R01641, EC 2.2.1.1). Catalysed by transketolase: J421_1532.
(7) Sedoheptulose 7-phosphate + D-Glyceraldehyde 3-phosphate <=> D-Erythrose 4-phosphate + D-Fructose 6-phosphate (R08575, EC 2.2.1.2). Catalysed by transaldolase: J421_2867, J421_3370, J421_5675.
(8) D-Erythrose 4-phosphate + D-Xylulose 5-phosphate <=> D-Fructose 6-phosphate + D-Glyceraldehyde 3-phosphate. D-Fructose 6-phosphate + D-Glyceraldehyde 3-phosphate <=> D-Erythrose 4-phosphate + D-Xylulose 5-phosphate (R01067, EC 2.2.1.1). Catalysed by transketolase: J421_1532.
(9) D-Fructose 6-phosphate <=> alpha-D-Glucose 6-phosphate. alpha-D-Glucose 6-phosphate <=> D-Fructose 6-phosphate (R13199, EC 5.3.1.9). Catalysed by glucose-6-phosphate isomerase: J421_2873.
(10) alpha-D-Glucose 6-phosphate <=> beta-D-Glucose 6-phosphate (R02739, EC 5.3.1.9). Catalysed by glucose-6-phosphate isomerase: J421_2873.

Reaction sequence 2
(1) alpha-D-Glucose => alpha-D-Glucose 6-phosphate. ATP + alpha-D-Glucose <=> ADP + alpha-D-Glucose 6-phosphate (R01786, EC 2.7.1.2). Catalysed by glucokinase: J421_3753. Alternatively: Polyphosphate + alpha-D-Glucose <=> Polyphosphate + alpha-D-Glucose 6-phosphate (R02189, EC 2.7.1.63). Catalysed by polyphosphate glucokinase: J421_4289.
(2) alpha-D-Glucose 6-phosphate <=> D-Fructose 6-phosphate. Reaction R13199 (J421_2873), as in step 9 of reaction sequence 1.
(3) D-Fructose 6-phosphate => D-Fructose 1,6-bisphosphate. ATP + D-Fructose 6-phosphate <=> ADP + D-Fructose 1,6-bisphosphate (R00756, EC 2.7.1.11). Catalysed by ATP-dependent phosphofructokinase / diphosphate-dependent phosphofructokinase: J421_4435.
(4) D-Fructose 1,6-bisphosphate <=> Glycerone phosphate + D-Glyceraldehyde 3-phosphate (R01068, EC 4.1.2.13). Catalysed by fructose-bisphosphate aldolase, class II: J421_2874.
(5) Glycerone phosphate <=> D-Glyceraldehyde 3-phosphate. D-Glyceraldehyde 3-phosphate <=> Glycerone phosphate (R01015, EC 5.3.1.1). Catalysed by triosephosphate isomerase (TIM): J421_3308.
(6) D-Glyceraldehyde 3-phosphate <=> 3-Phospho-D-glyceroyl phosphate. D-Glyceraldehyde 3-phosphate + Orthophosphate + NAD+ <=> 3-Phospho-D-glyceroyl phosphate + NADH + H+ (R01061, EC 1.2.1.12). Catalysed by glyceraldehyde 3-phosphate dehydrogenase (phosphorylating): J421_3310.
(7) 3-Phospho-D-glyceroyl phosphate <=> 3-Phospho-D-glycerate. ATP + 3-Phospho-D-glycerate <=> ADP + 3-Phospho-D-glyceroyl phosphate (R01512, EC 2.7.2.3). Catalysed by phosphoglycerate kinase: J421_3309.
(8) 3-Phospho-D-glycerate <=> 2-Phospho-D-glycerate. 2-Phospho-D-glycerate <=> 3-Phospho-D-glycerate (R01518, EC 5.4.2.11, 5.4.2.12). Catalysed by 2,3-bisphosphoglycerate-dependent phosphoglycerate mutase: J421_5294; 2,3-bisphosphoglycerate-independent phosphoglycerate mutase: J421_3922.
(9) 2-Phospho-D-glycerate <=> Phosphoenolpyruvate. 2-Phospho-D-glycerate <=> Phosphoenolpyruvate + H2O (R00658, EC 4.2.1.11). Catalysed by enolase 1/2/3: J421_3011.
(10) Phosphoenolpyruvate => Pyruvate. ATP + Pyruvate <=> ADP + Phosphoenolpyruvate (R00200, EC 2.7.1.40). Catalysed by pyruvate kinase: J421_2871.

Reaction sequence 3
(1) Glycine + Lipoylprotein <=> [Protein]-S8-aminomethyldihydrolipoyllysine + CO2 (R03425, EC 1.4.4.2). Catalysed by glycine cleavage system P protein (glycine dehydrogenase): J421_2685.
(2) [Protein]-S8-aminomethyldihydrolipoyllysine + Tetrahydrofolate <=> Dihydrolipoylprotein + 5,10-Methylenetetrahydrofolate + Ammonia (R04125, EC 2.1.2.10). Catalysed by glycine cleavage system T protein (aminomethyltransferase): J421_3957.
(3) Dihydrolipoylprotein => Lipoylprotein. Dihydrolipoylprotein + NAD+ <=> Lipoylprotein + NADH + H+ (R03815, EC 1.8.1.4). Catalysed by dihydrolipoyl dehydrogenase: J421_2383, J421_2662.
(4) From the substrate of step 2: Glycine + Tetrahydrofolate => Ammonia + 5,10-Methylenetetrahydrofolate. Glycine + Tetrahydrofolate + NAD+ <=> 5,10-Methylenetetrahydrofolate + Ammonia + CO2 + NADH + H+ (R01221, EC 1.4.1.27). Catalysed by glycine cleavage system P protein (glycine dehydrogenase): J421_2685; dihydrolipoyl dehydrogenase: J421_2383, J421_2662; glycine cleavage system T protein (aminomethyltransferase): J421_3957; glycine cleavage system H protein: J421_2686.

Reaction sequence 4
(1) Oxaloacetate + Acetyl-CoA <=> Citrate. Citrate + CoA <=> Acetyl-CoA + H2O + Oxaloacetate (R00351, EC 2.3.3.1). Catalysed by citrate synthase: J421_0671, J421_0672, J421_2504.
(2) Citrate => Isocitrate. Citrate <=> cis-Aconitate + H2O (R01325, EC 4.2.1.3). Catalysed by aconitate hydratase A / 2-methylisocitrate dehydratase: J421_4230. Then: Isocitrate <=> cis-Aconitate + H2O (R01900, EC 4.2.1.3). Catalysed by aconitate hydratase A / 2-methylisocitrate dehydratase: J421_4230. Alternatively: Citrate <=> Isocitrate (R01324, EC 4.2.1.3). Catalysed by aconitate hydratase A / 2-methylisocitrate dehydratase: J421_4230.
(3) Isocitrate <=> 2-Oxoglutarate. Isocitrate + NAD+ <=> 2-Oxoglutarate + CO2 + NADH + H+ (R00709, EC 1.1.1.41). Catalysed by isocitrate dehydrogenase (NAD+): J421_3937.

Reaction sequence 5
(1) Pyruvate + Thiamin diphosphate => 2-(alpha-Hydroxyethyl)thiamine diphosphate. Pyruvate + Thiamin diphosphate <=> 2-(alpha-Hydroxyethyl)thiamine diphosphate + CO2 (R00014, EC 1.2.4.1). Catalysed by pyruvate dehydrogenase E1 component subunit alpha: J421_2668; pyruvate dehydrogenase E1 component subunit beta: J421_2667.
(2) 2-(alpha-Hydroxyethyl)thiamine diphosphate + Enzyme N6-(lipoyl)lysine <=> [Dihydrolipoyllysine-residue acetyltransferase] S-acetyldihydrolipoyllysine + Thiamin diphosphate (R03270, EC 1.2.4.1). Catalysed by pyruvate dehydrogenase E1 component subunit alpha: J421_2668; pyruvate dehydrogenase E1 component subunit beta: J421_2667.
(3) [Dihydrolipoyllysine-residue acetyltransferase] S-acetyldihydrolipoyllysine => Acetyl-CoA + Enzyme N6-(dihydrolipoyl)lysine. Acetyl-CoA + Enzyme N6-(dihydrolipoyl)lysine <=> CoA + [Dihydrolipoyllysine-residue acetyltransferase] S-acetyldihydrolipoyllysine (R02569, EC 2.3.1.12). Catalysed by pyruvate dehydrogenase E2 component (dihydrolipoyllysine-residue acetyltransferase): J421_2666, J421_3595.
  Alternative to steps 1-3: Pyruvate => Acetyl-CoA. Pyruvate + CoA + NAD+ <=> Acetyl-CoA + CO2 + NADH + H+ (R00209, EC 1.2.1.104). Catalysed by pyruvate dehydrogenase E1 component subunit alpha: J421_2668; pyruvate dehydrogenase E1 component subunit beta: J421_2667; dihydrolipoyl dehydrogenase: J421_2383, J421_2662; pyruvate dehydrogenase E2 component (dihydrolipoyllysine-residue acetyltransferase): J421_2666, J421_3595. Alternatively: 2 Reduced ferredoxin + Acetyl-CoA + CO2 + 2 H+ <=> 2 Oxidized ferredoxin + Pyruvate + CoA (R01196, EC 1.2.7.1, 1.2.7.11). Catalysed by 2-oxoglutarate/2-oxoacid ferredoxin oxidoreductase subunit alpha: J421_1490, J421_5087; 2-oxoglutarate/2-oxoacid ferredoxin oxidoreductase subunit beta: J421_1489, J421_5086; pyruvate-ferredoxin/flavodoxin oxidoreductase: J421_5083. Alternatively: Pyruvate + CoA + Oxidized flavodoxin <=> Acetyl-CoA + CO2 + Reduced flavodoxin (R10866, EC 1.2.8.1). Catalysed by pyruvate-ferredoxin/flavodoxin oxidoreductase: J421_5083.
(4) Enzyme N6-(dihydrolipoyl)lysine => Enzyme N6-(lipoyl)lysine. Enzyme N6-(dihydrolipoyl)lysine + NAD+ <=> Enzyme N6-(lipoyl)lysine + NADH + H+ (R07618, EC 1.8.1.4). Catalysed by dihydrolipoyl dehydrogenase: J421_2383, J421_2662.

Reaction sequence 6
(1) Acetyl-CoA <=> Acetyl phosphate. Acetyl-CoA + Orthophosphate <=> CoA + Acetyl phosphate (R00230, EC 2.3.1.8). Catalysed by phosphate acetyltransferase: J421_3456.
(2) Acetyl phosphate <=> Acetate. ATP + Acetate <=> ADP + Acetyl phosphate (R00315, EC 2.7.2.1). Catalysed by acetate kinase: J421_3786.

Reaction sequence 7
(1) Phosphoenolpyruvate + CO2 => Oxaloacetate. Orthophosphate + Oxaloacetate <=> H2O + Phosphoenolpyruvate + CO2 (R00345, EC 4.1.1.31). Catalysed by phosphoenolpyruvate carboxylase: J421_4060.
(2) Oxaloacetate <=> (S)-Malate. (S)-Malate + NAD+ <=> Oxaloacetate + NADH + H+ (R00342, EC 1.1.1.37). Catalysed by malate dehydrogenase: J421_3301.

Reaction sequence 8
(1) (S)-Malate <=> Pyruvate + CO2. (S)-Malate + NADP+ <=> Pyruvate + CO2 + NADPH + H+ (R00216, EC 1.1.1.40). Catalysed by malate dehydrogenase (oxaloacetate-decarboxylating)(NADP+): J421_3771.
(2) Pyruvate => Phosphoenolpyruvate. ATP + Pyruvate + Orthophosphate <=> AMP + Phosphoenolpyruvate + Diphosphate (R00206, EC 2.7.9.1). Catalysed by pyruvate, orthophosphate dikinase: J421_3382.

Reaction sequence 9 (genes listed for only part of it)
(1) CO2 + D-Ribulose 1,5-bisphosphate => 3-Phospho-D-glycerate. Reaction R00024. No gene is listed for this step.
(2) 3-Phospho-D-glycerate <=> 3-Phospho-D-glyceroyl phosphate. Reaction R01512 (J421_3309), as in step 7 of reaction sequence 2.
(3) 3-Phospho-D-glyceroyl phosphate <=> D-Glyceraldehyde 3-phosphate. Reaction R01061 (J421_3310), as in step 6 of reaction sequence 2.
(4) D-Glyceraldehyde 3-phosphate <=> Glycerone phosphate. Reaction R01015 (J421_3308), as in step 5 of reaction sequence 2.
(5) D-Glyceraldehyde 3-phosphate + Glycerone phosphate <=> D-Fructose 1,6-bisphosphate. Reaction R01068 (J421_2874), as in step 4 of reaction sequence 2.
(6) D-Fructose 1,6-bisphosphate => D-Fructose 6-phosphate. D-Fructose 1,6-bisphosphate + H2O <=> D-Fructose 6-phosphate + Orthophosphate (R00762, EC 3.1.3.11). Catalysed by fructose-1,6-bisphosphatase I: J421_3106.
(7) D-Fructose 6-phosphate + D-Glyceraldehyde 3-phosphate <=> D-Erythrose 4-phosphate + D-Xylulose 5-phosphate. Reaction R01067 (J421_1532), as in step 8 of reaction sequence 1.
(8) D-Erythrose 4-phosphate + Glycerone phosphate => Sedoheptulose 1,7-bisphosphate. Sedoheptulose 1,7-bisphosphate <=> Glycerone phosphate + D-Erythrose 4-phosphate (R01829, EC 4.1.2.13). Catalysed by fructose-bisphosphate aldolase, class II: J421_2874.
(9) From the product of step 7: D-Erythrose 4-phosphate + D-Fructose 6-phosphate <=> Sedoheptulose 7-phosphate + D-Glyceraldehyde 3-phosphate. Reaction R08575 (J421_2867, J421_3370, J421_5675), as in step 7 of reaction sequence 1.
(10) From the product of step 8: Sedoheptulose 1,7-bisphosphate => Sedoheptulose 7-phosphate. Reaction R01845. No gene is listed for this step.
(11) Sedoheptulose 7-phosphate + D-Glyceraldehyde 3-phosphate <=> D-Ribose 5-phosphate + D-Xylulose 5-phosphate. Reaction R01641 (J421_1532), as in step 6 of reaction sequence 1.
(12) D-Ribose 5-phosphate <=> D-Ribulose 5-phosphate. Reaction R01056 (J421_1404), as in step 5 of reaction sequence 1.
(13) From the product of step 11: D-Xylulose 5-phosphate <=> D-Ribulose 5-phosphate. Reaction R01529 (J421_2563), as in step 4 of reaction sequence 1.
(14) D-Ribulose 5-phosphate => D-Ribulose 1,5-bisphosphate. Reaction R01523. No gene is listed for this step.

Reaction sequence 10 (genes listed for only part of it)
(1) Acetyl-CoA <=> Pyruvate. Reaction R01196 (J421_1490, J421_5087, J421_1489, J421_5086, J421_5083), as in the alternative to steps 1-3 of reaction sequence 5. Alternatively: Reaction R10866 (J421_5083), as in the alternative to steps 1-3 of reaction sequence 5.
(2) Pyruvate => Phosphoenolpyruvate. ATP + Pyruvate + H2O <=> AMP + Phosphoenolpyruvate + Orthophosphate (R00199, EC 2.7.9.2). Catalysed by pyruvate, water dikinase: J421_5052. Alternatively: Reaction R00206 (J421_3382), as in step 2 of reaction sequence 8.
(3) Phosphoenolpyruvate => Oxaloacetate. Reaction R00345 (J421_4060), as in step 1 of reaction sequence 7.
(4) Oxaloacetate <=> (S)-Malate. Reaction R00342 (J421_3301), as in step 2 of reaction sequence 7.
(5) (S)-Malate <=> Fumarate. Reaction R01082. No gene is listed for this step.
(6) Fumarate <=> Succinate. Quinone + Succinate <=> Hydroquinone + Fumarate (R02164, EC 1.3.5.1). Catalysed by succinate dehydrogenase flavoprotein subunit: J421_3299, J421_4979; succinate dehydrogenase iron-sulfur subunit: J421_3298, J421_4982; succinate dehydrogenase cytochrome b subunit: J421_3300.
(7) Succinate <=> Succinyl-CoA. ATP + Succinate + CoA <=> ADP + Orthophosphate + Succinyl-CoA (R00405, EC 6.2.1.5). Catalysed by succinyl-CoA synthetase alpha subunit: J421_3278; succinyl-CoA synthetase beta subunit: J421_3279.
(8) Succinyl-CoA <=> 2-Oxoglutarate. 2 Reduced ferredoxin + Succinyl-CoA + CO2 + 2 H+ <=> 2 Oxidized ferredoxin + 2-Oxoglutarate + CoA (R01197, EC 1.2.7.11, 1.2.7.3). Catalysed by 2-oxoglutarate/2-oxoacid ferredoxin oxidoreductase subunit alpha: J421_1490, J421_5087; 2-oxoglutarate/2-oxoacid ferredoxin oxidoreductase subunit beta: J421_1489, J421_5086.
(9) 2-Oxoglutarate <=> Isocitrate. Reaction R00267. No gene is listed for this step.
(10) Isocitrate => cis-Aconitate. Reaction R01900 (J421_4230), as in step 2 of reaction sequence 4.
(11) cis-Aconitate => Citrate. Reaction R01325 (J421_4230), as in step 2 of reaction sequence 4.
(12) Citrate => (3S)-Citryl-CoA. Reaction R01322. No gene is listed for this step.
(13) (3S)-Citryl-CoA => Oxaloacetate + Acetyl-CoA. Reaction R00354. No gene is listed for this step.

Reaction sequence 11 (genes listed for only part of it)
(1) Glycine => L-Serine. 5,10-Methylenetetrahydrofolate + Glycine + H2O <=> Tetrahydrofolate + L-Serine (R00945, EC 2.1.2.1). Catalysed by glycine hydroxymethyltransferase: J421_3005.
(2) L-Serine => Hydroxypyruvate. Reaction R00588. No gene is listed for this step.
(3) Hydroxypyruvate => D-Glycerate. Reaction R01388. No gene is listed for this step.
(4) D-Glycerate => 2-Phospho-D-glycerate. D-Glycerate + ATP <=> 2-Phospho-D-glycerate + ADP (R08572, EC 2.7.1.165). Catalysed by glycerate 2-kinase: J421_4234.
(5) 2-Phospho-D-glycerate <=> Phosphoenolpyruvate. Reaction R00658 (J421_3011), as in step 9 of reaction sequence 2.
(6) Phosphoenolpyruvate => Oxaloacetate. Reaction R00345 (J421_4060), as in step 1 of reaction sequence 7.
(7) Oxaloacetate <=> (S)-Malate. Reaction R00342 (J421_3301), as in step 2 of reaction sequence 7.
(8) (S)-Malate => L-Malyl-CoA. Reaction R01256. No gene is listed for this step.
(9) L-Malyl-CoA <=> Glyoxylate. Reaction R00473. No gene is listed for this step.
(10) Glyoxylate => Glycine. Reaction R00588. No gene is listed for this step.

Reaction sequence 12 (genes listed for only part of it)
(1) D-Gluconic acid => 2-Dehydro-3-deoxy-D-gluconate. Reaction R01538. No gene is listed for this step.
(2) 2-Dehydro-3-deoxy-D-gluconate => 2-Dehydro-3-deoxy-6-phospho-D-gluconate. ATP + 2-Dehydro-3-deoxy-D-gluconate <=> ADP + 2-Dehydro-3-deoxy-6-phospho-D-gluconate (R01541, EC 2.7.1.45). Catalysed by 2-dehydro-3-deoxygluconokinase: J421_0376.
(3) 2-Dehydro-3-deoxy-6-phospho-D-gluconate <=> D-Glyceraldehyde 3-phosphate + Pyruvate (R05605, EC 4.1.2.14). Catalysed by 2-dehydro-3-deoxyphosphogluconate aldolase / (4S)-4-hydroxy-2-oxoglutarate aldolase: J421_0377.
(4) D-Glyceraldehyde 3-phosphate <=> 3-Phospho-D-glyceroyl phosphate. Reaction R01061 (J421_3310), as in step 6 of reaction sequence 2.
(5) 3-Phospho-D-glyceroyl phosphate <=> 3-Phospho-D-glycerate. Reaction R01512 (J421_3309), as in step 7 of reaction sequence 2.

Reaction sequence 13
(1) Propanoyl-CoA => (S)-Methylmalonyl-CoA. ATP + Propanoyl-CoA + HCO3- <=> ADP + Orthophosphate + (S)-Methylmalonyl-CoA (R01859, EC 6.4.1.3). Catalysed by propionyl-CoA carboxylase beta subunit: J421_3418.
(2) (S)-Methylmalonyl-CoA => (R)-Methylmalonyl-CoA. (R)-Methylmalonyl-CoA <=> (S)-Methylmalonyl-CoA (R02765, EC 5.1.99.1). Catalysed by methylmalonyl-CoA/ethylmalonyl-CoA epimerase: J421_2973.
(3) (R)-Methylmalonyl-CoA <=> Succinyl-CoA (R00833, EC 5.4.99.2). Catalysed by methylmalonyl-CoA mutase, N-terminal domain: J421_3107, J421_3349; methylmalonyl-CoA mutase, C-terminal domain: J421_3347.

Reaction sequence 14 (genes listed for only part of it)
(1) 3-Phospho-D-glycerate => 3-Phosphonooxypyruvate. 3-Phospho-D-glycerate + NAD+ <=> 3-Phosphonooxypyruvate + NADH + H+ (R01513, EC 1.1.1.95). Catalysed by D-3-phosphoglycerate dehydrogenase / 2-oxoglutarate reductase: J421_1681.
(2) 3-Phosphonooxypyruvate => O-Phospho-L-serine. Reaction R04173. No gene is listed for this step.
(3) O-Phospho-L-serine => L-Serine. O-Phospho-L-serine + H2O <=> L-Serine + Orthophosphate (R00582, EC 3.1.3.3). Catalysed by phosphoserine phosphatase: J421_1679.

Further reactions
  Acetyl-CoA => Malonyl-CoA. ATP + Acetyl-CoA + HCO3- <=> ADP + Orthophosphate + Malonyl-CoA (R00742, EC 6.4.1.2). Catalysed by acetyl-CoA carboxylase, biotin carboxylase subunit: J421_3417, J421_3533; acetyl-CoA carboxylase carboxyl transferase subunit alpha: J421_2655; acetyl-CoA carboxylase carboxyl transferase subunit beta: J421_3393; acetyl-CoA carboxylase biotin carboxyl carrier protein: J421_3534.
  3-Hydroxypropionyl-CoA => Propenoyl-CoA. 3-Hydroxypropionyl-CoA <=> Propenoyl-CoA + H2O (R03045, EC 4.2.1.17). Catalysed by 3-hydroxyacyl-CoA dehydrogenase / enoyl-CoA hydratase / 3-hydroxybutyryl-CoA epimerase: J421_4542.
  Crotonoyl-CoA <=> (S)-3-Hydroxybutanoyl-CoA. (S)-3-Hydroxybutanoyl-CoA <=> Crotonoyl-CoA + H2O (R03026, EC 4.2.1.150, 4.2.1.17). Catalysed by short-chain-enoyl-CoA hydratase: J421_2732; 3-hydroxyacyl-CoA dehydrogenase / enoyl-CoA hydratase / 3-hydroxybutyryl-CoA epimerase: J421_4542.
  (S)-3-Hydroxybutanoyl-CoA <=> Acetoacetyl-CoA. (S)-3-Hydroxybutanoyl-CoA + NAD+ <=> Acetoacetyl-CoA + NADH + H+ (R01975, EC 1.1.1.35). Catalysed by 3-hydroxyacyl-CoA dehydrogenase / enoyl-CoA hydratase / 3-hydroxybutyryl-CoA epimerase: J421_4542; 3-hydroxyacyl-CoA dehydrogenase: J421_4417.
  Acetoacetyl-CoA <=> Acetyl-CoA. 2 Acetyl-CoA <=> CoA + Acetoacetyl-CoA (R00238, EC 2.3.1.9). Catalysed by acetyl-CoA C-acetyltransferase: J421_3000.
  (2S)-Ethylmalonyl-CoA <=> (2R)-Ethylmalonyl-CoA (R09979, EC 5.1.99.1). Catalysed by methylmalonyl-CoA/ethylmalonyl-CoA epimerase: J421_2973.
  Acetate => Acetyl-CoA. ATP + Acetate + CoA <=> AMP + Diphosphate + Acetyl-CoA (R00235, EC 6.2.1.1). Catalysed by acetyl-CoA synthetase: J421_4196, J421_4744.
  10-Formyltetrahydrofolate => 5,10-Methenyltetrahydrofolate. 5,10-Methenyltetrahydrofolate + H2O <=> 10-Formyltetrahydrofolate + H+ (R01655, EC 3.5.4.9). Catalysed by methylenetetrahydrofolate dehydrogenase (NADP+) / methenyltetrahydrofolate cyclohydrolase: J421_3440.
  5,10-Methenyltetrahydrofolate => 5,10-Methylenetetrahydrofolate. 5,10-Methylenetetrahydrofolate + NADP+ <=> 5,10-Methenyltetrahydrofolate + NADPH (R01220, EC 1.5.1.5). Catalysed by methylenetetrahydrofolate dehydrogenase (NADP+) / methenyltetrahydrofolate cyclohydrolase: J421_3440.
  3-Oxopropanoate => Acetyl-CoA. 3-Oxopropanoate + CoA + NAD+ <=> Acetyl-CoA + CO2 + NADH + H+ (R00705, EC 1.2.1.18, 1.2.1.27). Catalysed by malonate-semialdehyde dehydrogenase (acetylating) / methylmalonate-semialdehyde dehydrogenase: J421_3037.
  3-Oxopropanoate => Acetyl-CoA. 3-Oxopropanoate + CoA + NADP+ <=> Acetyl-CoA + CO2 + NADPH + H+ (R00706, EC 1.2.1.18). Catalysed by malonate-semialdehyde dehydrogenase (acetylating) / methylmalonate-semialdehyde dehydrogenase: J421_3037.
  Oxaloacetate => Phosphoenolpyruvate. ATP + Oxaloacetate <=> ADP + Phosphoenolpyruvate + CO2 (R00341, EC 4.1.1.49). Catalysed by phosphoenolpyruvate carboxykinase (ATP): J421_3772.
  O-Acetyl-L-serine + Hydrogen sulfide => L-Cysteine. O-Acetyl-L-serine + Hydrogen sulfide <=> L-Cysteine + Acetate (R00897, EC 2.5.1.47). Catalysed by cysteine synthase: J421_1997, J421_4301, J421_5952.
  D-Ribose 5-phosphate <=> 5-Phospho-alpha-D-ribose 1-diphosphate. ATP + D-Ribose 5-phosphate <=> AMP + 5-Phospho-alpha-D-ribose 1-diphosphate (R01049, EC 2.7.6.1). Catalysed by ribose-phosphate pyrophosphokinase: J421_2967.
  2-Oxoglutarate <=> L-Glutamate. L-Glutamate + NADP+ + H2O <=> 2-Oxoglutarate + Ammonia + NADPH + H+ (R00248, EC 1.4.1.3). Catalysed by glutamate dehydrogenase (NAD(P)+): J421_3227.
  (Z)-But-2-ene-1,2,3-tricarboxylate <=> (2S,3R)-3-Hydroxybutane-1,2,3-tricarboxylate. (2S,3R)-3-Hydroxybutane-1,2,3-tricarboxylate <=> (Z)-But-2-ene-1,2,3-tricarboxylate + H2O (R04425, EC 4.2.1.99). Catalysed by aconitate hydratase A / 2-methylisocitrate dehydratase: J421_4230.
  (S)-Malate <=> Acetyl-CoA + Glyoxylate. (S)-Malate + CoA <=> Acetyl-CoA + H2O + Glyoxylate (R00472, EC 2.3.3.9). Catalysed by malate synthase: J421_3036.
  (S)-3-Hydroxybutanoyl-CoA <=> Acetoacetyl-CoA. (S)-3-Hydroxybutanoyl-CoA + NADP+ <=> Acetoacetyl-CoA + NADPH + H+ (R01976, EC 1.1.1.157). Catalysed by 3-hydroxybutyryl-CoA dehydrogenase: J421_3002, J421_3710.
  2-Oxoglutarate => Succinyl-CoA. 2-Oxoglutarate + CoA + NAD+ <=> Succinyl-CoA + CO2 + NADH + H+ (R08549, EC 1.2.1.105). Catalysed by 2-oxoglutarate dehydrogenase E1 component: J421_0066; dihydrolipoyl dehydrogenase: J421_2383, J421_2662; 2-oxoglutarate dehydrogenase E2 component (dihydrolipoamide succinyltransferase): J421_2389.
  alpha-D-Glucose 6-phosphate <=> beta-D-Fructose 6-phosphate (R02740, EC 5.3.1.9). Catalysed by glucose-6-phosphate isomerase: J421_2873.
  L-Serine => Ammonia + Pyruvate. L-Serine <=> Pyruvate + Ammonia (R00220, EC 4.3.1.17, 4.3.1.19). Catalysed by L-serine dehydratase: J421_2751, J421_2752; threonine dehydratase: J421_4143, J421_4290, J421_4692, J421_4745, J421_6137.
  D-Gluconic acid => 6-Phospho-D-gluconate. ATP + D-Gluconic acid <=> ADP + 6-Phospho-D-gluconate (R01737, EC 2.7.1.12). Catalysed by gluconokinase: J421_1373.
  Links beta-D-Glucose and D-Glucono-1,5-lactone. beta-D-Glucose + NAD+ <=> D-Glucono-1,5-lactone + NADH + H+ (R01520, EC 1.1.1.47). Catalysed by glucose 1-dehydrogenase: J421_1946.
  D-Glucono-1,5-lactone => D-Gluconic acid. D-Glucono-1,5-lactone + H2O <=> D-Gluconic acid (R01519, EC 3.1.1.17). Catalysed by gluconolactonase: J421_1876, J421_4303, J421_5396.
  Links beta-D-Glucose and D-Glucono-1,5-lactone. beta-D-Glucose + NADP+ <=> D-Glucono-1,5-lactone + NADPH + H+ (R01521, EC 1.1.1.47). Catalysed by glucose 1-dehydrogenase: J421_1946.

Other genes on the map
  J421_1877: Alcohol dehydrogenase GroES domain protein [K22969; EC 1.1.1.47]

Name of this pathway: Carbon metabolism - Gemmatirosa kalamazoonensis
KEGG pathway gba01200
Class: Pathway map

Carbon metabolism is the most basic aspect of life. This map presents an overall view of central carbon metabolism, where the number of carbons is shown for each compound denoted by a circle, excluding a cofactor (CoA, CoM, THF, or THMPT) that is replaced by an asterisk. The map contains carbon utilization pathways of glycolysis (map00010), pentose phosphate pathway (map00030), and citrate cycle (map00020), and six known carbon fixation pathways (map00710 and map00720) as well as some pathways of methane metabolism (map00680). The six carbon fixation pathways are: (1) reductive pentose phosphate cycle (Calvin cycle) in plants and cyanobacteria that perform oxygenic photosynthesis, (2) reductive citrate cycle in photosynthetic green sulfur bacteria and some chemolithoautotrophs, (3) 3-hydroxypropionate bi-cycle in photosynthetic green nonsulfur bacteria, two variants of 4-hydroxybutyrate pathways in Crenarchaeota called (4) hydroxypropionate-hydroxybutyrate cycle and (5) dicarboxylate-hydroxybutyrate cycle, and (6) reductive acetyl-CoA pathway in methanogenic bacteria.

Modules complete in this genome
  Citrate cycle, first carbon oxidation, oxaloacetate => 2-oxoglutarate (M00010)
  Glycolysis, core module involving three-carbon compounds (M00002)
  Pentose phosphate pathway (Pentose phosphate cycle) (M00004)
  PRPP biosynthesis, ribose-5P => PRPP (M00005)
  Pentose phosphate pathway, oxidative phase, glucose-6P => ribulose-5P (M00006)
  Glycolysis (Embden-Meyerhof pathway), glucose => pyruvate (M00001)
  Pentose phosphate pathway, non-oxidative phase, fructose-6P => ribose-5P (M00007)
  Glycine cleavage system (M00621)
  Phosphate acetyltransferase-acetate kinase pathway, acetyl-CoA => acetate (M00579)
  CAM (Crassulacean acid metabolism), dark (M00168)
  Pyruvate oxidation, pyruvate => acetyl-CoA (M00307)
  CAM (Crassulacean acid metabolism), light (M00169)
